SRR9206140.asm1 (Gibbons-Lab/2021_microbiome_course_data): genome-scale metabolic model of an organism or community that the file does not name
File SRR9206140.asm1.xml.gz in the GitHub repository Gibbons-Lab/2021_microbiome_course_data.
Description: This model was built with CarveMe version 1.5.1

The model has 2664 reactions, 1617 metabolites and 780 genes. Metabolites by compartment: cytosol 1074, periplasm 283, extracellular space 260.
The model file names no subsystems; reactions are grouped by the subsystem or pathway that their identifiers have in BiGG, VMH, KEGG or MetaCyc, so a group may be only a fragment of its pathway.

Subsystems (reactions, genes):
- Exchange and demand reactions: 255, 0
- Transport, Inner Membrane: 222, 80
- Alternate Carbon Metabolism: 136, 127
- Transport: 131, 87
- Cofactor and Prosthetic Group Biosynthesis: 128, 108
- Nucleotide Salvage Pathway: 120, 62
- Glycerophospholipid metabolism: 106, 17
- PHAs Metabolism: 95, 3
- Transport, Outer Membrane Porin: 87, 5
- Inorganic Ion Transport and Metabolism: 59, 55
- Fatty Acid Metabolism: 58, 13
- Transport, Outer Membrane: 47, 7
- Nucleotide Metabolism: 47, 19
- Reactions with no subsystem: 44, 34
- Transport, extracellular: 44, 31
- Cell Envelope Biosynthesis: 43, 32
- Membrane Lipid Metabolism: 35, 15
- Amino Acid Metabolism: 34, 24
- Murein Recycling: 34, 16
- Arginine and proline metabolism: 33, 22
- Glycolysis / Gluconeogenesis: 30, 51
- Purine and Pyrimidine Biosynthesis: 28, 31
- Methionine Metabolism: 27, 20
- Oxidative Phosphorylation: 25, 38
- Valine, leucine, and isoleucine metabolism: 23, 23
- Cofactor and Prosthetic Group Metabolism: 23, 27
- Tyrosine, Tryptophan, and Phenylalanine Metabolism: 22, 28
- Pyrimidine metabolism: 21, 8
- Pyruvate metabolism: 20, 27
- Amino acids and related molecules: 19, 14
- Folate Metabolism: 19, 20
- Histidine metabolism: 18, 18
- Cysteine Metabolism: 17, 27
- Butanoate metabolism: 17, 20
- Murein Biosynthesis: 16, 9
- Citric Acid Cycle: 16, 20
- Threonine and Lysine Metabolism: 16, 23
- Glycine and Serine Metabolism: 15, 21
- Transport, solvent extrusion: 15, 5
- Pentose phosphate pathway: 15, 18
- Nitrogen metabolism: 14, 11
- Carbohydrates and related molecules: 14, 9
- Lipid Metabolism: 11, 7
- Purine metabolism: 11, 7
- Xenobiotic tolerance: 11, 5
- ATP-driven transport: 10, 6
- Alternate Carbon and Nitrogen source, Amines and Polyamines Metabolism: 10, 3
- Aromatic Compounds Degradation, Toluene Pathway: 9, 1
- Lysine metabolism: 9, 6
- Alanine and Aspartate Metabolism: 9, 14
- Fructose and mannose metabolism: 8, 10
- Energy Production and Conversion: 8, 7
- Lipids: 8, 8
- Nucleotides: 8, 7
- Iron uptake and metabolism: 8, 3
- Polyprenyl Metabolism: 8, 3
- Valine, leucine and isoleucine degradation: 8, 10
- Glutamate metabolism: 8, 16
- Metabolite Repair: 8, 2
- Central Metabolism: 7, 8
- 4 hydroxyphenylacetate catabolism: 7, 2
- Transport, ABC system: 7, 6
- Alternate Carbon, Levulinate Metabolism: 7, 2
- Carbohydrate Metabolism: 7, 4
- Transport of unknown mechanism: 7, 1
- Redox Metabolism: 7, 9
- Glycine, serine and threonine metabolism: 7, 10
- Sterol Biosynthesis: 7, 2
- Fatty acid activation: 7, 5
- Secondary transporters: 6, 6
- Fatty Acid Degradation: 6, 7
- Selenoamino acid metabolism: 6, 6
- Methylglyoxal Metabolism: 6, 11
- Aromatic Compound degradation: 6, 3
- Folate biosynthesis: 6, 4
- Aromatic Compounds Degradation, B Ketoadipate pathway: 5, 0
- Lysine biosynthesis: 5, 4
- Propanoate metabolism: 5, 5
- TCA cycle: 5, 10
- Stickland Reaction: 5, 3
- Starch and sucrose metabolism: 5, 7
- Galactose metabolism: 5, 4
- Glyoxylate Metabolism: 5, 3
- Xylan Metabolism: 5, 4
- Vitamins and Cofactor Biosynthesis: 5, 3
- Anaplerotic Reactions: 5, 5
- NAD Metabolism: 5, 3
- Nucleotides and nucleic acids: 4, 3
- Sulfur metabolism: 4, 4
- Alginate biosynthesis: 4, 2
- Heavy Metal Tolerance: 4, 3
- Membrane bioenergetics: 4, 4
- Fatty acid synthesis: 4, 8
- Terpenoid backbone biosynthesis: 4, 4
- Riboflavin metabolism: 3, 4
- Other Amino Acid Metabolism: 3, 2
- Nicotinate and nicotinamide metabolism: 3, 3
- Glyoxylate and dicarboxylate metabolism: 3, 6
- One carbon pool by folate: 3, 4
- Pyrimidine catabolism: 3, 3
- Oxidoreduction of electron transfer metabolites: 3, 5
- Mannan Metabolism: 3, 1
- Inositol phosphate metabolism: 3, 3
- Pantothenate and CoA biosynthesis: 2, 2
- Ubiquinone and other terpenoid-quinone biosynthesis: 2, 2
- Benzoate degradation: 2, 1
- Pentose and glucuronate interconversions: 2, 2
- aminophosphonate metabolism: 2, 3
- Phosphonate and phosphinate metabolism: 2, 2
- Thiamine metabolism: 2, 2
- Coenzymes and prosthetic groups: 2, 2
- Purine metabolism (De novo): 2, 2
- Glycerolipid metabolism: 2, 4
- Tryptophan metabolism: 2, 5
- Lysine degradation: 2, 0
- Phenylalanine, tyrosine and tryptophan biosynthesis: 2, 3
- beta-Alanine metabolism: 2, 2
- ROS Detoxification: 2, 2
- Alternate Carbon, Ascorbate and Aldarate Metabolism: 2, 1
- Phosphate and sulfur: 2, 0
- Photosynthesis: 2, 2
- Cholesterol metabolism: 2, 3
- Glucan Metabolism: 2, 2
- Photorespiration/Glyoxylate Degredation: 2, 1
- Glutathione metabolism: 2, 2
- Nitrite metabolism: 2, 2
- Tyrosine metabolism: 2, 1
- Channel-type facilitator: 2, 5
- Cell Wall/Membrane/Envelope Metabolism: 2, 2
- Biomass and maintenance functions: 2, 2
- Gluconeogenesis: 2, 1
- Vitamin B6 metabolism: 2, 1
- Inorganic polyphosphates metabolism: 2, 1
- Aminosugar metabolism: 2, 5
- Alternate Carbon: 1, 1
- Urea cycle and metabolism of amino groups: 1, 1
- Amino acid metabolism: Valine, Leucine and Isoleucine biosynthesis: 1, 2
- Alternate Carbon, Butanediol Metabolism: 1, 2
- Amino acid metabolism: Cysteine and Methionine metabolism: 1, 1
- IMP Biosynthesis: 1, 2
- 1 2 Propanediol Catabolism: 1, 2
- Urea cycle/amino group metabolism: 1, 1
- Alanine, aspartate and glutamate metabolism: 1, 1
- Alternate Carbon and Nitrogen source, Ectoine Metabolism: 1, 1
- Cell Envelope Biosynthesis, Cellulose Metabolism: 1, 1
- Alternate Carbon and Nitrogen source, Nucleotide Metabolism: 1, 0
- Other function: 1, 1
- Alternate Carbon and Nitrogen source, D Amino acids Metabolism: 1, 0
- Pyrimidine Biosynthesis: 1, 1
- Methionine Salvage: 1, 0
- Energy Metabolism: 1, 2
- Methane metabolism: 1, 2
- Calvin cycle/Pentose phosphate pathway: 1, 1
- Hydrogen production: 1, 2
- Teichoic acid biosynthesis: 1, 1
- Sulfite metabolism: 1, 0
- Citrate cycle (TCA cycle): 1, 1
- Fatty acid elongation: 1, 5
- L-alpha-aminoadipic acid (L-AAA) biosynthesis: 1, 0
- Laminarine Metabolism: 1, 2
- Membrane Metabolism: 1, 1
- Cofactor and Prosthetic Group Biosynthesis, Terpenoid backbone biosynthesis: 1, 1
- Cofactor biosynthesis: Folate biosynthesis: 1, 2
- Respiratory chain: 1, 7
- Other: 1, 0
- Aromatic Acid Breakdown: 1, 1
- Phenylalanine metabolism: 1, 0
- Aromatic Compounds Degradation, Phenylacetyl CoA Catabolom: 1, 0
- CoA Biosynthesis: 1, 1
- Translation: 1, 2
- Pyridoxine Metabolism: 1, 1
- Raffinose Metabolism: 1, 1
- Glycogen and sucrose metabolism: 1, 1
- FUM transport: 1, 1
- Thiamin Biosynthesis: 1, 1

Biomass reaction Biomass reaction: 0.000223 10-Formyltetrahydrofolate + 0.513689 L-Alanine + 0.000223 S-Adenosyl-L-methionine + 0.295792 L-Arginine + 0.241055 L-Asparagine + 0.241055 L-Aspartate + 54.1248 ATP + 0.005205 Calcium + 0.005205 Chloride + 0.000576 Coenzyme A + 0.0001 Co2+ + 0.133508 CTP + 0.000709 Copper + 0.09158 L-Cysteine + 0.026166 DATP + 0.027017 DCTP + 0.027017 DGTP + 0.026166 DTTP + 0.000223 Flavin adenine dinucleotide oxidized + 0.006715 Fe2+ + 0.007808 Iron (Fe3+) + 0.26316 L-Glutamine + 0.26316 L-Glutamate + 0.612638 Glycine + 0.215096 GTP + 48.6015 H2O + 0.094738 L-Histidine + 0.290529 L-Isoleucine + 0.195193 Potassium + 0.450531 L-Leucine + 0.343161 L-Lysine + 0.153686 L-Methionine + 0.008675 Magnesium + 0.000223 5,10-Methylenetetrahydrofolate + 0.000691 Manganese + 0.0001 Menaquinol 8 + 0.001831 Nicotinamide adenine dinucleotide + 0.000447 Nicotinamide adenine dinucleotide phosphate + 0.185265 L-Phenylalanine + 0.221055 L-Proline + 0.000223 Pyridoxal 5'-phosphate + 0.000223 Riboflavin C17H20N4O6 + 0.215792 L-Serine + 0.004338 Sulfate + 0.000223 5,6,7,8-Tetrahydrofolate + 0.000223 Thiamine diphosphate + 0.253687 L-Threonine + 0.056843 L-Tryptophan + 0.137896 L-Tyrosine + 0.1 Undecaprenyl-diphospho-N-acetylmuramoyl-(N-acetylglucosamine)-L-ala-D-glu-meso-2,6-diaminopimeloyl-D-ala-D-ala + 0.144104 UTP + 0.423162 L-Valine + 0.000341 Zinc => 53.95 ADP + 53.95 H+ + 53.9457 Phosphate + 0.773903 Diphosphate